A KEGG organism pathway
Organism: Burkholderia pseudomultivorans (Prokaryotes > Bacteria > Betaproteobacteria > Burkholderia)
The steps and any description are KEGG's general ones. This genome's genes are matched to them by orthology.

## Reaction sequence 1
1. ADP => dADP. dADP + Thioredoxin disulfide + H2O <=> Thioredoxin + ADP (R02017, EC 1.17.4.1). Catalysed by ribonucleoside-diphosphate reductase alpha chain: WS57_20425, WS57_24665; ribonucleoside-diphosphate reductase beta chain: WS57_20430.
2. dADP <=> dATP. ATP + dADP <=> ADP + dATP (R01137, EC 2.7.4.6). Catalysed by nucleoside-diphosphate kinase: WS57_27390.
3. New starting compound: GDP => dGDP. dGDP + Thioredoxin disulfide + H2O <=> GDP + Thioredoxin (R02019, EC 1.17.4.1). Catalysed by ribonucleoside-diphosphate reductase alpha chain: WS57_20425, WS57_24665; ribonucleoside-diphosphate reductase beta chain: WS57_20430.
4. dGDP <=> dGTP. ATP + dGDP <=> ADP + dGTP (R01857, EC 2.7.4.6). Catalysed by nucleoside-diphosphate kinase: WS57_27390.
5. New starting compound: CDP => dCDP. dCDP + Thioredoxin disulfide + H2O <=> Thioredoxin + CDP (R02024, EC 1.17.4.1). Catalysed by ribonucleoside-diphosphate reductase alpha chain: WS57_20425, WS57_24665; ribonucleoside-diphosphate reductase beta chain: WS57_20430.
6. dCDP <=> dCTP. ATP + dCDP <=> ADP + dCTP (R02326, EC 2.7.4.6). Catalysed by nucleoside-diphosphate kinase: WS57_27390.
7. New starting compound: UDP <=> dUDP. dUDP + Thioredoxin disulfide + H2O <=> Thioredoxin + UDP (R02018, EC 1.17.4.1). Catalysed by ribonucleoside-diphosphate reductase alpha chain: WS57_20425, WS57_24665; ribonucleoside-diphosphate reductase beta chain: WS57_20430.
8. dUDP <=> dUTP. ATP + dUDP <=> ADP + dUTP (R02331, EC 2.7.4.6). Catalysed by nucleoside-diphosphate kinase: WS57_27390.

## Reaction sequence 2
1. UDP <=> dUDP. Reaction R02018 (WS57_20425, WS57_24665, WS57_20430), as in step 7 of reaction sequence 1.
2. dUDP <=> dUTP. Reaction R02331 (WS57_27390), as in step 8 of reaction sequence 1.
3. dUTP => dUMP. dUTP + H2O <=> dUMP + Diphosphate (R02100, EC 3.6.1.23). Catalysed by dUTP diphosphatase: WS57_31365.
4. dUMP => dTMP. dUMP + 5,10-Methylenetetrahydrofolate <=> Dihydrofolate + dTMP (R02101, EC 2.1.1.45). Catalysed by thymidylate synthase: thyA (WS57_22975).
5. dTMP => dTDP. ATP + dTMP <=> ADP + dTDP (R02094, EC 2.7.4.9). Catalysed by dTMP kinase: tmk (WS57_27780).
6. dTDP <=> dTTP. ATP + dTDP <=> ADP + dTTP (R02093, EC 2.7.4.6). Catalysed by nucleoside-diphosphate kinase: WS57_27390.

## Reaction sequence 3
1. IMP => Xanthosine 5'-phosphate. IMP + NAD+ + H2O <=> Xanthosine 5'-phosphate + NADH + H+ (R01130, EC 1.1.1.205). Catalysed by IMP dehydrogenase: WS57_28505.
2. Xanthosine 5'-phosphate => GMP. ATP + Xanthosine 5'-phosphate + Ammonia <=> AMP + Diphosphate + GMP (R01230, EC 6.3.5.2). Catalysed by GMP synthase (glutamine-hydrolysing): WS57_13345, guaA (WS57_28495). Alternatively: ATP + Xanthosine 5'-phosphate + L-Glutamine + H2O <=> AMP + Diphosphate + GMP + L-Glutamate (R01231, EC 6.3.5.2). Catalysed by GMP synthase (glutamine-hydrolysing): WS57_13345, guaA.
3. GMP <=> GDP. ATP + GMP <=> ADP + GDP (R00332, EC 2.7.4.8). Catalysed by guanylate kinase: WS57_22525.
4. GDP <=> GTP. ATP + GDP <=> ADP + GTP (R00330, EC 2.7.4.6). Catalysed by nucleoside-diphosphate kinase: WS57_27390.

## Reaction sequence 4
1. UMP <=> UDP. ATP + UMP <=> ADP + UDP (R00158, EC 2.7.4.22). Catalysed by uridylate kinase: WS57_28640.
2. UDP <=> UTP. ATP + UDP <=> ADP + UTP (R00156, EC 2.7.4.6). Catalysed by nucleoside-diphosphate kinase: WS57_27390.
3. UTP => CTP. ATP + UTP + Ammonia <=> ADP + Orthophosphate + CTP (R00571, EC 6.3.4.2). Catalysed by CTP synthase: pyrG (WS57_29130). Alternatively: ATP + UTP + L-Glutamine + H2O <=> ADP + Orthophosphate + CTP + L-Glutamate (R00573, EC 6.3.4.2). Catalysed by CTP synthase: pyrG.
4. CTP <=> CDP. ATP + CDP <=> ADP + CTP (R00570, EC 2.7.4.6). Catalysed by nucleoside-diphosphate kinase: WS57_27390.

## Reaction sequence 5 (genes listed for only part of it)
1. AMP => IMP. Reaction R00181. No gene is listed for this step.
2. IMP => Inosine. IMP + H2O <=> Inosine + Orthophosphate (R01126, EC 3.1.3.5). Catalysed by 5'/3'-nucleotidase: WS57_11800, WS57_27430.
3. From the substrate of step 1: AMP => Adenosine. AMP + H2O <=> Adenosine + Orthophosphate (R00183, EC 3.1.3.5). Catalysed by 5'/3'-nucleotidase: WS57_11800, WS57_27430.
4. Adenosine => Inosine. Adenosine + H2O <=> Inosine + Ammonia (R01560, EC 3.5.4.4). Catalysed by purine-nucleoside/S-methyl-5'-thioadenosine phosphorylase / adenosine deaminase: WS57_27270.
5. Inosine <=> Hypoxanthine. Inosine + Orthophosphate <=> Hypoxanthine + alpha-D-Ribose 1-phosphate (R01863, EC 2.4.2.1). Catalysed by purine-nucleoside/S-methyl-5'-thioadenosine phosphorylase / adenosine deaminase: WS57_27270; purine/pyrimidine-nucleoside phosphorylase: WS57_05365.
6. Hypoxanthine => Xanthine. Hypoxanthine + NAD+ + H2O <=> Xanthine + NADH + H+ (R01768, EC 1.17.1.4). Catalysed by xanthine dehydrogenase YagR molybdenum-binding subunit: WS57_33560; xanthine dehydrogenase YagS FAD-binding subunit: WS57_33565; xanthine dehydrogenase small subunit: WS57_21570; xanthine dehydrogenase large subunit: WS57_21575; xanthine dehydrogenase YagT iron-sulfur-binding subunit: WS57_33570.
7. Xanthine => Urate. Xanthine + NAD+ + H2O <=> Urate + NADH + H+ (R02103, EC 1.17.1.4). Catalysed by xanthine dehydrogenase YagR molybdenum-binding subunit: WS57_33560; xanthine dehydrogenase YagS FAD-binding subunit: WS57_33565; xanthine dehydrogenase small subunit: WS57_21570; xanthine dehydrogenase large subunit: WS57_21575; xanthine dehydrogenase YagT iron-sulfur-binding subunit: WS57_33570.

## Reaction sequence 6
1. IMP => N6-(1,2-Dicarboxyethyl)-AMP. GTP + IMP + L-Aspartate <=> GDP + Orthophosphate + N6-(1,2-Dicarboxyethyl)-AMP (R01135, EC 6.3.4.4). Catalysed by adenylosuccinate synthase: WS57_18635, WS57_27315.
2. N6-(1,2-Dicarboxyethyl)-AMP => AMP. N6-(1,2-Dicarboxyethyl)-AMP <=> Fumarate + AMP (R01083, EC 4.3.2.2). Catalysed by adenylosuccinate lyase: WS57_20755.
3. AMP <=> ADP. ATP + AMP <=> 2 ADP (R00127, EC 2.7.4.3). Catalysed by adenylate kinase: WS57_31525.
4. ADP <=> ATP. ATP + NDP <=> ADP + Nucleoside triphosphate (R00331, EC 2.7.4.6). Catalysed by nucleoside-diphosphate kinase: WS57_27390.

## Reaction sequence 7
1. GMP => Guanosine. GMP + H2O <=> Guanosine + Orthophosphate (R01227, EC 3.1.3.5). Catalysed by 5'/3'-nucleotidase: WS57_11800, WS57_27430.
2. Guanosine <=> Guanine. Guanosine + Orthophosphate <=> Guanine + alpha-D-Ribose 1-phosphate (R02147, EC 2.4.2.1). Catalysed by purine-nucleoside/S-methyl-5'-thioadenosine phosphorylase / adenosine deaminase: WS57_27270; purine/pyrimidine-nucleoside phosphorylase: WS57_05365.
3. Guanine => Xanthine. Guanine + H2O <=> Xanthine + Ammonia (R01676, EC 3.5.4.3). Catalysed by guanine deaminase: WS57_22640.
4. Xanthine => Urate. Reaction R02103 (WS57_33560, WS57_33565, WS57_21570, WS57_21575, WS57_33570), as in step 7 of reaction sequence 5.

## Further reactions
- AMP => Adenine. AMP + H2O <=> Adenine + D-Ribose 5-phosphate (R00182, EC 3.2.2.4). Catalysed by AMP nucleosidase: WS57_09560.
- Adenine <=> AMP. AMP + Diphosphate <=> Adenine + 5-Phospho-alpha-D-ribose 1-diphosphate (R00190, EC 2.4.2.7). Catalysed by adenine phosphoribosyltransferase: WS57_32675.
- Adenine => Hypoxanthine. Adenine + H2O <=> Hypoxanthine + Ammonia (R01244, EC 3.5.4.2). Catalysed by adenine deaminase: WS57_22650.
- Hypoxanthine => IMP. IMP + Diphosphate <=> Hypoxanthine + 5-Phospho-alpha-D-ribose 1-diphosphate (R01132, EC 2.4.2.8). Catalysed by hypoxanthine phosphoribosyltransferase: WS57_20400.
- dGTP => Deoxyguanosine. dGTP + H2O <=> Deoxyguanosine + Triphosphate (R01856, EC 3.1.5.1). Catalysed by dGTPase: WS57_19470.
- dGMP => Deoxyguanosine. dGMP + H2O <=> Deoxyguanosine + Orthophosphate (R01968, EC 3.1.3.5). Catalysed by 5'/3'-nucleotidase: WS57_11800, WS57_27430.
- Guanine => GMP. GMP + Diphosphate <=> Guanine + 5-Phospho-alpha-D-ribose 1-diphosphate (R01229, EC 2.4.2.8). Catalysed by hypoxanthine phosphoribosyltransferase: WS57_20400.
- dGMP <=> dGDP. ATP + dGMP <=> ADP + dGDP (R02090, EC 2.7.4.8). Catalysed by guanylate kinase: WS57_22525.
- Cytosine => Uracil. Cytosine + H2O <=> Uracil + Ammonia (R00974, EC 3.5.4.1). Catalysed by cytosine/creatinine deaminase: WS57_06825.
- Uracil => UMP. UMP + Diphosphate <=> Uracil + 5-Phospho-alpha-D-ribose 1-diphosphate (R00966, EC 2.4.2.9). Catalysed by uracil phosphoribosyltransferase: WS57_30275; pyrimidine operon attenuation protein / uracil phosphoribosyltransferase: WS57_21740.
- UMP => Uridine. UMP + H2O <=> Uridine + Orthophosphate (R00963, EC 3.1.3.5). Catalysed by 5'/3'-nucleotidase: WS57_11800, WS57_27430.
- Uridine <=> Uracil. Uridine + Orthophosphate <=> Uracil + alpha-D-Ribose 1-phosphate (R01876, EC 2.4.2.2). Catalysed by purine/pyrimidine-nucleoside phosphorylase: WS57_05365.
- CMP => Cytidine. CMP + H2O <=> Cytidine + Orthophosphate (R00511, EC 3.1.3.5). Catalysed by 5'/3'-nucleotidase: WS57_11800, WS57_27430.
- CMP <=> CDP. ATP + CMP <=> ADP + CDP (R00512, EC 2.7.4.25). Catalysed by CMP/dCMP kinase: WS57_22780.
- Cytidine <=> Cytosine. Cytidine + Orthophosphate <=> Cytosine + alpha-D-Ribose 1-phosphate (R02296, EC 2.4.2.2). Catalysed by purine/pyrimidine-nucleoside phosphorylase: WS57_05365.
- dUMP => dUDP. ATP + dUMP <=> ADP + dUDP (R02098, EC 2.7.4.9). Catalysed by dTMP kinase: tmk.
- dUMP => Deoxyuridine. dUMP + H2O <=> Deoxyuridine + Orthophosphate (R02102, EC 3.1.3.5). Catalysed by 5'/3'-nucleotidase: WS57_11800, WS57_27430.
- dCMP => Deoxycytidine. dCMP + H2O <=> Deoxycytidine + Orthophosphate (R01664, EC 3.1.3.5). Catalysed by 5'/3'-nucleotidase: WS57_11800, WS57_27430.
- dCMP <=> dCDP. ATP + dCMP <=> ADP + dCDP (R01665, EC 2.7.4.25). Catalysed by CMP/dCMP kinase: WS57_22780.
- dCTP => dUTP. dCTP + H2O <=> dUTP + Ammonia (R02325, EC 3.5.4.13). Catalysed by dCTP deaminase: dcd (WS57_30895).
- dTMP => Thymidine. dTMP + H2O <=> Thymidine + Orthophosphate (R01569, EC 3.1.3.5). Catalysed by 5'/3'-nucleotidase: WS57_11800, WS57_27430.
- Thymidine <=> Thymine. Thymidine + Orthophosphate <=> Thymine + 2-Deoxy-D-ribose 1-phosphate (R01570, EC 2.4.2.2). Catalysed by purine/pyrimidine-nucleoside phosphorylase: WS57_05365.
- dTTP => dTMP. dTTP + H2O <=> dTMP + Diphosphate (R11323, EC 3.6.1.-). Catalysed by nucleoside triphosphate pyrophosphatase: WS57_30310.
- Adenosine <=> AMP. ATP + Adenosine <=> ADP + AMP (R00185, EC 2.7.1.20). Catalysed by adenosine kinase: WS57_20445.
- Adenosine <=> Adenine. Adenosine + Orthophosphate <=> Adenine + alpha-D-Ribose 1-phosphate (R01561, EC 2.4.2.1). Catalysed by purine-nucleoside/S-methyl-5'-thioadenosine phosphorylase / adenosine deaminase: WS57_27270; purine/pyrimidine-nucleoside phosphorylase: WS57_05365.
- Xanthine => Xanthosine 5'-phosphate. Xanthosine 5'-phosphate + Diphosphate <=> Xanthine + 5-Phospho-alpha-D-ribose 1-diphosphate (R02142, EC 2.4.2.8). Catalysed by hypoxanthine phosphoribosyltransferase: WS57_20400.
- Xanthosine 5'-phosphate => Xanthosine. Xanthosine 5'-phosphate + H2O <=> Xanthosine + Orthophosphate (R02719, EC 3.1.3.5). Catalysed by 5'/3'-nucleotidase: WS57_11800, WS57_27430.
- Xanthosine <=> Xanthine. Xanthosine + Orthophosphate <=> Xanthine + alpha-D-Ribose 1-phosphate (R02297, EC 2.4.2.1). Catalysed by purine/pyrimidine-nucleoside phosphorylase: WS57_05365.
- UTP => UMP. UTP + H2O <=> UMP + Diphosphate (R00662, EC 3.6.1.-). Catalysed by nucleoside triphosphate pyrophosphatase: WS57_30310.
- CTP => CMP. CTP + H2O <=> CMP + Diphosphate (R00515, EC 3.6.1.-). Catalysed by nucleoside triphosphate pyrophosphatase: WS57_30310.
- XTP => Xanthosine 5'-phosphate. XTP + H2O <=> Xanthosine 5'-phosphate + Diphosphate (R02720, EC 3.6.1.66). Catalysed by XTP/dITP diphosphohydrolase: WS57_22510.
- dIDP <=> dITP. ATP + dIDP <=> ADP + dITP (R03530, EC 2.7.4.6). Catalysed by nucleoside-diphosphate kinase: WS57_27390.
- dITP => 2'-Deoxyinosine 5'-phosphate. dITP + H2O <=> 2'-Deoxyinosine 5'-phosphate + Diphosphate (R03531, EC 3.6.1.66). Catalysed by XTP/dITP diphosphohydrolase: WS57_22510.
- 2'-Deoxyinosine 5'-phosphate => Deoxyinosine. 2'-Deoxyinosine 5'-phosphate + H2O <=> Deoxyinosine + Orthophosphate (R12958, EC 3.1.3.5). Catalysed by 5'/3'-nucleotidase: WS57_11800, WS57_27430.
- IDP <=> ITP. ATP + IDP <=> ADP + ITP (R00722, EC 2.7.4.6). Catalysed by nucleoside-diphosphate kinase: WS57_27390.
- dAMP <=> dADP. ATP + dAMP <=> ADP + dADP (R01547, EC 2.7.4.3). Catalysed by adenylate kinase: WS57_31525.
- dAMP => Deoxyadenosine. dAMP + H2O <=> Deoxyadenosine + Orthophosphate (R02088, EC 3.1.3.5). Catalysed by 5'/3'-nucleotidase: WS57_11800, WS57_27430.

The pathway described above: Nucleotide metabolism - Burkholderia pseudomultivorans
KEGG pathway bpsl01232
Class: Pathway map

## Modules complete in this genome
- Adenine ribonucleotide biosynthesis, IMP => ADP,ATP (M00049)
- Guanine ribonucleotide biosynthesis, IMP => GDP,GTP (M00050)
- Pyrimidine ribonucleotide biosynthesis, UMP => UDP/UTP,CDP/CTP (M00052)
- Deoxyribonucleotide biosynthesis, ADP/GDP/CDP/UDP => dATP/dGTP/dCTP/dUTP (M00053)
- Pyrimidine deoxyribonucleotide biosynthesis, UDP => dTTP (M00938)
- Guanine ribonucleotide degradation, GMP => Urate (M00959)
- Adenine ribonucleotide degradation, AMP => Urate (M00958)
